One subsystem of AGORA2 Staphylococcus aureus M0663, a genome-scale metabolic model of Staphylococcus aureus M0663, version 2.01: 10 reactions and 10 genes.

1. glutamate-1-semialdehyde aminotransferase, EC 5.4.3.8
   L-Glutamate 1-semialdehyde <-> 5-Amino-4-oxopentanoate  (cytosol)
   Genes: B459_RS16990 or B459_RS15855

2. Porphobilinogen Synthase, EC 4.2.1.24
   2 5-Amino-4-oxopentanoate -> 2 H2O + H+ + Porphobilinogen  (cytosol)
   Genes: B459_RS15860

3. Hydroxymethylbilane Synthase, EC 2.5.1.61, 4.3.1.8
   H2O + 4 Porphobilinogen -> Hydroxymethylbilane + 4 Ammonium  (cytosol)
   Genes: B459_RS15870

4. Uroporphyrinogen-Iii Synthase, EC 4.2.1.75
   Hydroxymethylbilane -> H2O + Uroporphyrinogen III  (cytosol)
   Genes: B459_RS15865

5. Uroporphyrinogen Decarboxylase (Uroporphyrinogen Iii), EC 4.1.1.37
   4 H+ + Uroporphyrinogen III -> 4 CO2 + Coproporphyrinogen III  (cytosol)
   Genes: B459_RS16690

6. Coproporphyrinogen Oxidase (O2 Required), EC 1.3.3.3
   Coproporphyrinogen III + 2 H+ + O2 -> 2 CO2 + 2 H2O + Protoporphyrinogen IX  (cytosol)
   Genes: B459_RS15485

7. protoporphyrin hydrolase, EC 1.3.3.4
   3 O2 + 2 Protoporphyrinogen IX -> 6 H2O + 2 Protoporphyrin  (cytosol)
   Genes: B459_RS16680

8. Ferrochelatase, Cytosol
   Fe2+ + Protoporphyrin -> 2 H+ + Protoheme  (cytosol)
   Genes: B459_RS16685

9. Heme O synthase, EC 2.5.1.-
   Farnesyl diphosphate + H2O + Protoheme -> Heme O + Diphosphate  (cytosol)
   Genes: B459_RS12875

10. uroporphyrinogen decarboxylase (uroporphyrinogen I), EC 4.1.1.37
   UroporphyrinogenI + 4 H+ -> 4 CO2 + Coproporphyrinogen I  (cytosol)
   Genes: B459_RS16690

Genes: B459_RS15485, B459_RS16685, B459_RS16990, B459_RS15855, B459_RS12875, B459_RS15870, B459_RS15860, B459_RS16680, B459_RS15865, B459_RS16690

Subsystem: Heme synthesis